One subsystem of AGORA2 Escherichia coli FRIK1985, a genome-scale metabolic model of Escherichia coli FRIK1985, version 2.01: 3 reactions and 1 gene.

- 3-Fluorocyclohexadiene-cis,cis-1,2-diol-1-carboxylate + NAD+ -> 3-Fluorocatechol + CO2 + NADH in the cytosol. 3-fluorocyclohexadiene-cis,cis-1,2-diol-1-carboxylate:NAD+oxidoreductase (decarboxylating), encoded by WP_000347633.1.
- 4-Fluorocyclohexadiene-cis,cis-1,2-diol-1-carboxylate + NAD+ <-> 4-Fluorocatechol + CO2 + NADH in the cytosol. 4-fluorocyclohexadiene-cis,cis-1,2-diol-1-carboxylate:NAD+oxidoreductase (decarboxylating), encoded by WP_000347633.1.
- 5-Fluorocyclohexadiene-cis,cis-1,2-diol-1-carboxylate + NAD+ <-> 4-Fluorocatechol + CO2 + NADH in the cytosol. 5-Fluorocyclohexadiene-cis,cis-1,2-diol-1-carboxylate:NAD+oxidoreductase (decarboxylating), encoded by WP_000347633.1.

Subsystem: Fluorobenzoate degradation